Oxidative phosphorylation - Anaplasma phagocytophilum Dog2
KEGG pathway apd00190
Organism: Anaplasma phagocytophilum Dog2 (Prokaryotes > Bacteria > Alphaproteobacteria > Anaplasma)
Derived from the reference map by orthology, which does not show that the pathway is active here.
Class: Metabolism > Energy metabolism

Reactions
- Succinate + Quinone => Fumarate + Hydroquinone. Quinone + Succinate <=> Hydroquinone + Fumarate (R02164, EC 1.3.5.1). Catalysed by succinate dehydrogenase flavoprotein subunit: YYY_00770, YYY_00785; succinate dehydrogenase iron-sulfur subunit: sdhB (YYY_00775), sdhB (YYY_00790); succinate dehydrogenase cytochrome b subunit: YYY_04605; succinate dehydrogenase membrane anchor subunit: YYY_04600.
- Ubiquinone + NADH + H+ => Ubiquinol + NAD+. Ubiquinone + NADH + H+ + 4 H+ <=> Ubiquinol + NAD+ + 4 H+ (R11945, EC 7.1.1.2). Catalysed by NADH-quinone oxidoreductase subunit A: YYY_02530; NADH-quinone oxidoreductase subunit B: YYY_02535; NADH-quinone oxidoreductase subunit C: YYY_02540; NADH-quinone oxidoreductase subunit D: YYY_03445; NADH-quinone oxidoreductase subunit E: YYY_03440; NADH-quinone oxidoreductase subunit F: YYY_02140; NADH-quinone oxidoreductase subunit G: YYY_03350; NADH-quinone oxidoreductase subunit H: YYY_03345; NADH-quinone oxidoreductase subunit I: YYY_03720; NADH-quinone oxidoreductase subunit J: YYY_02155; NADH-quinone oxidoreductase subunit K: YYY_02160; NADH-quinone oxidoreductase subunit L: YYY_02165; NADH-quinone oxidoreductase subunit M: YYY_02170; NADH-quinone oxidoreductase subunit N: YYY_02175.

Other genes on the map
- YYY_01985: ubiquinol-cytochrome C reductase [K00411; EC 7.1.1.8]
- YYY_01990: cytochrome B [K00412]
- YYY_01995: cytochrome C [K00413]
- YYY_05030: protoheme IX farnesyltransferase [K02257; EC 2.5.1.141]
- YYY_00095: cytochrome C oxidase subunit III [K02276; EC 7.1.1.9]
- YYY_05025: cytochrome C oxidase subunit I [K02274; EC 7.1.1.9]
- YYY_05020: cytochrome C oxidase subunit II [K02275; EC 7.1.1.9]
- YYY_05370: cytochrome C oxidase assembly protein [K02258]
- YYY_00615: heme A synthase [K02259; EC 1.17.99.9]
- YYY_00880: cytochrome C [K08738]
- YYY_06260: F0F1 ATP synthase subunit alpha [K02111; EC 7.1.2.2, 7.2.2.1]
- YYY_02440: F0F1 ATP synthase subunit beta [K02112; EC 7.1.2.2, 7.2.2.1]
- YYY_03330: ATP synthase subunit gamma [K02115]
- YYY_03770: hypothetical protein [K02115]
- YYY_06265: ATP synthase subunit delta [K02113]
- YYY_02435: hypothetical protein [K02114]
- YYY_05570: F0F1 ATP synthase subunit A [K02108]
- YYY_05555: hypothetical protein [K02109]
- YYY_05560: hypothetical protein [K02109]
- YYY_05565: F0F1 ATP synthase subunit C [K02110]
- YYY_05100: inorganic pyrophosphatase [K01507; EC 3.6.1.1]

Modules complete in this genome
- NADH:quinone oxidoreductase, prokaryotes (M00144)
- Succinate dehydrogenase, prokaryotes (M00149)
- Cytochrome bc1 complex respiratory unit (M00151)
- Cytochrome c oxidase, prokaryotes (M00155)
- F-type ATPase, prokaryotes and chloroplasts (M00157)
